Male whole body metabolic reconstruction, Harvetta. (Digital-Metabolic-Twin-Centre/gpuGEM): Keratan sulfate synthesis (part 2 of 4)
Organism: Homo sapiens
308 reactions and 20 genes.

79. "Beta-N-Acetylglucosaminylglycopeptide Beta-1, 4-Galactosyltransferase, Golgi" (Brain_G14T2g)
   Uridine diphosphategalactose + "Keratan Sulfate Ii Biosynthesis, Precursor 1" → Hydrogen Ion + Uridine 5'-diphosphate + "Keratan Sulfate Ii Biosynthesis, Precursor 2"  (Golgi apparatus)
   Genes: B4GALT3 or B4GALT1 or B4GALT2 or B4GALT2 or B4GALT5
   MetaNetX MNXR99814

80. "N-Acetyllactosaminide Beta-1, 3-N-Acetylglucosaminyltransferase, Golgi Apparatus" (Brain_AG13T1g)
   Uridine diphosphate-N-acetylglucosamine + "Keratan Sulfate Ii Biosynthesis, Precursor 2" → Hydrogen Ion + Uridine 5'-diphosphate + "Keratan Sulfate Ii Biosynthesis, Precursor 3"  (Golgi apparatus)
   Genes: B4GAT1 or B3GNT2 or B3GNT7 or B3GNT8 or B3GNT8 or QTGAL or B3GNT3 or B3GNT2 or B3GNT4
   MetaNetX MNXR95515

81. "Beta-N-Acetylglucosaminylglycopeptide Beta-1, 4-Galactosyltransferase, Golgi" (Brain_G14T3g)
   Uridine diphosphategalactose + "Keratan Sulfate Ii Biosynthesis, Precursor 3" → Hydrogen Ion + Uridine 5'-diphosphate + "Keratan Sulfate Ii Biosynthesis, Precursor 4"  (Golgi apparatus)
   Genes: B4GALT3 or B4GALT1 or B4GALT2 or B4GALT2 or B4GALT5
   MetaNetX MNXR99815

82. "N-Acetyllactosaminide Beta-1, 3-N-Acetylglucosaminyltransferase, Golgi Apparatus" (Brain_AG13T2g)
   Uridine diphosphate-N-acetylglucosamine + "Keratan Sulfate Ii Biosynthesis, Precursor 4" → Hydrogen Ion + Uridine 5'-diphosphate + "Keratan Sulfate Ii Biosynthesis, Precursor 5"  (Golgi apparatus)
   Genes: B3GNT4 or B3GNT8 or B4GAT1 or QTGAL or B3GNT8 or B3GNT7 or B3GNT3 or B3GNT2 or B3GNT2
   MetaNetX MNXR95516

83. "Galactose/N-Acetylglucosamine 6-O-Sulfotransferase, Golgi Apparatus" (Brain_S6T1g)
   "Keratan Sulfate Ii Biosynthesis, Precursor 5" + Phosphoadenosine phosphosulfate → Hydrogen Ion + "Keratan Sulfate Ii Biosynthesis, Precursor 6" + "Adenosine 3',5'-diphosphate"  (Golgi apparatus)
   Genes: CHST5 or CHST2 or CHST5 or CHST4 or CHST6
   MetaNetX MNXR104194

84. "Beta-N-Acetylglucosaminylglycopeptide Beta-1, 4-Galactosyltransferase, Golgi" (Brain_G14T4g)
   Uridine diphosphategalactose + "Keratan Sulfate Ii Biosynthesis, Precursor 6" → Hydrogen Ion + Uridine 5'-diphosphate + "Keratan Sulfate Ii Biosynthesis, Precursor 7"  (Golgi apparatus)
   Genes: B4GALT3 or B4GALT1 or B4GALT2 or B4GALT2 or B4GALT5
   MetaNetX MNXR99816

85. "N-Acetyllactosaminide Beta-1, 3-N-Acetylglucosaminyltransferase, Golgi Apparatus" (Brain_AG13T3g)
   Uridine diphosphate-N-acetylglucosamine + "Keratan Sulfate Ii Biosynthesis, Precursor 7" → Hydrogen Ion + Uridine 5'-diphosphate + "Keratan Sulfate Ii Biosynthesis, Precursor 8"  (Golgi apparatus)
   Genes: B3GNT3 or B4GAT1 or B3GNT8 or B3GNT2 or B3GNT4 or B3GNT8 or B3GNT2 or B3GNT7 or QTGAL
   MetaNetX MNXR95517

86. "Galactose/N-Acetylglucosamine 6-O-Sulfotransferase, Golgi Apparatus" (Brain_S6T2g)
   "Keratan Sulfate Ii Biosynthesis, Precursor 8" + Phosphoadenosine phosphosulfate → Hydrogen Ion + "Keratan Sulfate Ii Biosynthesis, Precursor 9" + "Adenosine 3',5'-diphosphate"  (Golgi apparatus)
   Genes: CHST5 or CHST2 or CHST5 or CHST4 or CHST6
   MetaNetX MNXR104201

87. "Beta-N-Acetylglucosaminylglycopeptide Beta-1, 4-Galactosyltransferase, Golgi" (Brain_G14T5g)
   Uridine diphosphategalactose + "Keratan Sulfate Ii Biosynthesis, Precursor 9" → Hydrogen Ion + Uridine 5'-diphosphate + "Keratan Sulfate Ii Biosynthesis, Precursor 10"  (Golgi apparatus)
   Genes: B4GALT5 or B4GALT1 or B4GALT2 or B4GALT2 or B4GALT3
   MetaNetX MNXR99817

88. "Galactose/N-Acetylglucosamine 6-O-Sulfotransferase, Golgi Apparatus" (Brain_S6T3g)
   "Keratan Sulfate Ii Biosynthesis, Precursor 10" + Phosphoadenosine phosphosulfate → Hydrogen Ion + "Adenosine 3',5'-diphosphate" + Keratan Sulfate Ii (Core 2-Linked)  (Golgi apparatus)
   Genes: CHST1 or CHST3
   MetaNetX MNXR104202

89. "Beta-Galactoside Alpha-2, 3-Sialyltransferase (Core 2)" (Lung_S23T2g)
   Core 2 + Cytidine monophosphate N-acetylneuraminic acid → Hydrogen Ion + Cytidine monophosphate + "Keratan Sulfate Ii Biosynthesis, Precursor 1"  (Golgi apparatus)
   Genes: ST3GAL4 or ST3GAL1 or ST3GAL2 or ST3GAL1
   MetaNetX MNXR104123

90. "Beta-N-Acetylglucosaminylglycopeptide Beta-1, 4-Galactosyltransferase, Golgi" (Lung_G14T2g)
   Uridine diphosphategalactose + "Keratan Sulfate Ii Biosynthesis, Precursor 1" → Hydrogen Ion + Uridine 5'-diphosphate + "Keratan Sulfate Ii Biosynthesis, Precursor 2"  (Golgi apparatus)
   Genes: B4GALT3 or B4GALT1 or B4GALT2 or B4GALT2 or B4GALT5
   MetaNetX MNXR99814

91. "N-Acetyllactosaminide Beta-1, 3-N-Acetylglucosaminyltransferase, Golgi Apparatus" (Lung_AG13T1g)
   Uridine diphosphate-N-acetylglucosamine + "Keratan Sulfate Ii Biosynthesis, Precursor 2" → Hydrogen Ion + Uridine 5'-diphosphate + "Keratan Sulfate Ii Biosynthesis, Precursor 3"  (Golgi apparatus)
   Genes: B4GAT1 or B3GNT2 or B3GNT7 or B3GNT8 or B3GNT8 or QTGAL or B3GNT3 or B3GNT2 or B3GNT4
   MetaNetX MNXR95515

92. "Beta-N-Acetylglucosaminylglycopeptide Beta-1, 4-Galactosyltransferase, Golgi" (Lung_G14T3g)
   Uridine diphosphategalactose + "Keratan Sulfate Ii Biosynthesis, Precursor 3" → Hydrogen Ion + Uridine 5'-diphosphate + "Keratan Sulfate Ii Biosynthesis, Precursor 4"  (Golgi apparatus)
   Genes: B4GALT3 or B4GALT1 or B4GALT2 or B4GALT2 or B4GALT5
   MetaNetX MNXR99815

93. "N-Acetyllactosaminide Beta-1, 3-N-Acetylglucosaminyltransferase, Golgi Apparatus" (Lung_AG13T2g)
   Uridine diphosphate-N-acetylglucosamine + "Keratan Sulfate Ii Biosynthesis, Precursor 4" → Hydrogen Ion + Uridine 5'-diphosphate + "Keratan Sulfate Ii Biosynthesis, Precursor 5"  (Golgi apparatus)
   Genes: B3GNT4 or B3GNT8 or B4GAT1 or QTGAL or B3GNT8 or B3GNT7 or B3GNT3 or B3GNT2 or B3GNT2
   MetaNetX MNXR95516

94. "Galactose/N-Acetylglucosamine 6-O-Sulfotransferase, Golgi Apparatus" (Lung_S6T1g)
   "Keratan Sulfate Ii Biosynthesis, Precursor 5" + Phosphoadenosine phosphosulfate → Hydrogen Ion + "Keratan Sulfate Ii Biosynthesis, Precursor 6" + "Adenosine 3',5'-diphosphate"  (Golgi apparatus)
   Genes: CHST5 or CHST2 or CHST5 or CHST4 or CHST6
   MetaNetX MNXR104194

95. "Beta-N-Acetylglucosaminylglycopeptide Beta-1, 4-Galactosyltransferase, Golgi" (Lung_G14T4g)
   Uridine diphosphategalactose + "Keratan Sulfate Ii Biosynthesis, Precursor 6" → Hydrogen Ion + Uridine 5'-diphosphate + "Keratan Sulfate Ii Biosynthesis, Precursor 7"  (Golgi apparatus)
   Genes: B4GALT3 or B4GALT1 or B4GALT2 or B4GALT2 or B4GALT5
   MetaNetX MNXR99816

96. "N-Acetyllactosaminide Beta-1, 3-N-Acetylglucosaminyltransferase, Golgi Apparatus" (Lung_AG13T3g)
   Uridine diphosphate-N-acetylglucosamine + "Keratan Sulfate Ii Biosynthesis, Precursor 7" → Hydrogen Ion + Uridine 5'-diphosphate + "Keratan Sulfate Ii Biosynthesis, Precursor 8"  (Golgi apparatus)
   Genes: B3GNT3 or B4GAT1 or B3GNT8 or B3GNT2 or B3GNT4 or B3GNT8 or B3GNT2 or B3GNT7 or QTGAL
   MetaNetX MNXR95517

97. "Galactose/N-Acetylglucosamine 6-O-Sulfotransferase, Golgi Apparatus" (Lung_S6T2g)
   "Keratan Sulfate Ii Biosynthesis, Precursor 8" + Phosphoadenosine phosphosulfate → Hydrogen Ion + "Keratan Sulfate Ii Biosynthesis, Precursor 9" + "Adenosine 3',5'-diphosphate"  (Golgi apparatus)
   Genes: CHST5 or CHST2 or CHST5 or CHST4 or CHST6
   MetaNetX MNXR104201

98. "Beta-N-Acetylglucosaminylglycopeptide Beta-1, 4-Galactosyltransferase, Golgi" (Lung_G14T5g)
   Uridine diphosphategalactose + "Keratan Sulfate Ii Biosynthesis, Precursor 9" → Hydrogen Ion + Uridine 5'-diphosphate + "Keratan Sulfate Ii Biosynthesis, Precursor 10"  (Golgi apparatus)
   Genes: B4GALT5 or B4GALT1 or B4GALT2 or B4GALT2 or B4GALT3
   MetaNetX MNXR99817

99. "Galactose/N-Acetylglucosamine 6-O-Sulfotransferase, Golgi Apparatus" (Lung_S6T3g)
   "Keratan Sulfate Ii Biosynthesis, Precursor 10" + Phosphoadenosine phosphosulfate → Hydrogen Ion + "Adenosine 3',5'-diphosphate" + Keratan Sulfate Ii (Core 2-Linked)  (Golgi apparatus)
   Genes: CHST1 or CHST3
   MetaNetX MNXR104202

100. "Beta-Galactoside Alpha-2, 3-Sialyltransferase (Core 2)" (Muscle_S23T2g)
   Core 2 + Cytidine monophosphate N-acetylneuraminic acid → Hydrogen Ion + Cytidine monophosphate + "Keratan Sulfate Ii Biosynthesis, Precursor 1"  (Golgi apparatus)
   Genes: ST3GAL4 or ST3GAL1 or ST3GAL2 or ST3GAL1
   MetaNetX MNXR104123

101. "Beta-N-Acetylglucosaminylglycopeptide Beta-1, 4-Galactosyltransferase, Golgi" (Muscle_G14T2g)
   Uridine diphosphategalactose + "Keratan Sulfate Ii Biosynthesis, Precursor 1" → Hydrogen Ion + Uridine 5'-diphosphate + "Keratan Sulfate Ii Biosynthesis, Precursor 2"  (Golgi apparatus)
   Genes: B4GALT3 or B4GALT1 or B4GALT2 or B4GALT2 or B4GALT5
   MetaNetX MNXR99814

102. "N-Acetyllactosaminide Beta-1, 3-N-Acetylglucosaminyltransferase, Golgi Apparatus" (Muscle_AG13T1g)
   Uridine diphosphate-N-acetylglucosamine + "Keratan Sulfate Ii Biosynthesis, Precursor 2" → Hydrogen Ion + Uridine 5'-diphosphate + "Keratan Sulfate Ii Biosynthesis, Precursor 3"  (Golgi apparatus)
   Genes: B4GAT1 or B3GNT2 or B3GNT7 or B3GNT8 or B3GNT8 or QTGAL or B3GNT3 or B3GNT2 or B3GNT4
   MetaNetX MNXR95515

103. "Beta-N-Acetylglucosaminylglycopeptide Beta-1, 4-Galactosyltransferase, Golgi" (Muscle_G14T3g)
   Uridine diphosphategalactose + "Keratan Sulfate Ii Biosynthesis, Precursor 3" → Hydrogen Ion + Uridine 5'-diphosphate + "Keratan Sulfate Ii Biosynthesis, Precursor 4"  (Golgi apparatus)
   Genes: B4GALT3 or B4GALT1 or B4GALT2 or B4GALT2 or B4GALT5
   MetaNetX MNXR99815

104. "N-Acetyllactosaminide Beta-1, 3-N-Acetylglucosaminyltransferase, Golgi Apparatus" (Muscle_AG13T2g)
   Uridine diphosphate-N-acetylglucosamine + "Keratan Sulfate Ii Biosynthesis, Precursor 4" → Hydrogen Ion + Uridine 5'-diphosphate + "Keratan Sulfate Ii Biosynthesis, Precursor 5"  (Golgi apparatus)
   Genes: B3GNT4 or B3GNT8 or B4GAT1 or QTGAL or B3GNT8 or B3GNT7 or B3GNT3 or B3GNT2 or B3GNT2
   MetaNetX MNXR95516

105. "Galactose/N-Acetylglucosamine 6-O-Sulfotransferase, Golgi Apparatus" (Muscle_S6T1g)
   "Keratan Sulfate Ii Biosynthesis, Precursor 5" + Phosphoadenosine phosphosulfate → Hydrogen Ion + "Keratan Sulfate Ii Biosynthesis, Precursor 6" + "Adenosine 3',5'-diphosphate"  (Golgi apparatus)
   Genes: CHST5 or CHST2 or CHST5 or CHST4 or CHST6
   MetaNetX MNXR104194

106. "Beta-N-Acetylglucosaminylglycopeptide Beta-1, 4-Galactosyltransferase, Golgi" (Muscle_G14T4g)
   Uridine diphosphategalactose + "Keratan Sulfate Ii Biosynthesis, Precursor 6" → Hydrogen Ion + Uridine 5'-diphosphate + "Keratan Sulfate Ii Biosynthesis, Precursor 7"  (Golgi apparatus)
   Genes: B4GALT3 or B4GALT1 or B4GALT2 or B4GALT2 or B4GALT5
   MetaNetX MNXR99816

107. "N-Acetyllactosaminide Beta-1, 3-N-Acetylglucosaminyltransferase, Golgi Apparatus" (Muscle_AG13T3g)
   Uridine diphosphate-N-acetylglucosamine + "Keratan Sulfate Ii Biosynthesis, Precursor 7" → Hydrogen Ion + Uridine 5'-diphosphate + "Keratan Sulfate Ii Biosynthesis, Precursor 8"  (Golgi apparatus)
   Genes: B3GNT3 or B4GAT1 or B3GNT8 or B3GNT2 or B3GNT4 or B3GNT8 or B3GNT2 or B3GNT7 or QTGAL
   MetaNetX MNXR95517

108. "Galactose/N-Acetylglucosamine 6-O-Sulfotransferase, Golgi Apparatus" (Muscle_S6T2g)
   "Keratan Sulfate Ii Biosynthesis, Precursor 8" + Phosphoadenosine phosphosulfate → Hydrogen Ion + "Keratan Sulfate Ii Biosynthesis, Precursor 9" + "Adenosine 3',5'-diphosphate"  (Golgi apparatus)
   Genes: CHST5 or CHST2 or CHST5 or CHST4 or CHST6
   MetaNetX MNXR104201

109. "Beta-N-Acetylglucosaminylglycopeptide Beta-1, 4-Galactosyltransferase, Golgi" (Muscle_G14T5g)
   Uridine diphosphategalactose + "Keratan Sulfate Ii Biosynthesis, Precursor 9" → Hydrogen Ion + Uridine 5'-diphosphate + "Keratan Sulfate Ii Biosynthesis, Precursor 10"  (Golgi apparatus)
   Genes: B4GALT5 or B4GALT1 or B4GALT2 or B4GALT2 or B4GALT3
   MetaNetX MNXR99817

110. "Galactose/N-Acetylglucosamine 6-O-Sulfotransferase, Golgi Apparatus" (Muscle_S6T3g)
   "Keratan Sulfate Ii Biosynthesis, Precursor 10" + Phosphoadenosine phosphosulfate → Hydrogen Ion + "Adenosine 3',5'-diphosphate" + Keratan Sulfate Ii (Core 2-Linked)  (Golgi apparatus)
   Genes: CHST1 or CHST3
   MetaNetX MNXR104202

111. "Beta-Galactoside Alpha-2, 3-Sialyltransferase (Core 2)" (Skin_S23T2g)
   Core 2 + Cytidine monophosphate N-acetylneuraminic acid → Hydrogen Ion + Cytidine monophosphate + "Keratan Sulfate Ii Biosynthesis, Precursor 1"  (Golgi apparatus)
   Genes: ST3GAL4 or ST3GAL1 or ST3GAL2 or ST3GAL1
   MetaNetX MNXR104123

112. "Beta-N-Acetylglucosaminylglycopeptide Beta-1, 4-Galactosyltransferase, Golgi" (Skin_G14T2g)
   Uridine diphosphategalactose + "Keratan Sulfate Ii Biosynthesis, Precursor 1" → Hydrogen Ion + Uridine 5'-diphosphate + "Keratan Sulfate Ii Biosynthesis, Precursor 2"  (Golgi apparatus)
   Genes: B4GALT3 or B4GALT1 or B4GALT2 or B4GALT2 or B4GALT5
   MetaNetX MNXR99814

113. "N-Acetyllactosaminide Beta-1, 3-N-Acetylglucosaminyltransferase, Golgi Apparatus" (Skin_AG13T1g)
   Uridine diphosphate-N-acetylglucosamine + "Keratan Sulfate Ii Biosynthesis, Precursor 2" → Hydrogen Ion + Uridine 5'-diphosphate + "Keratan Sulfate Ii Biosynthesis, Precursor 3"  (Golgi apparatus)
   Genes: B4GAT1 or B3GNT2 or B3GNT7 or B3GNT8 or B3GNT8 or QTGAL or B3GNT3 or B3GNT2 or B3GNT4
   MetaNetX MNXR95515

114. "Beta-N-Acetylglucosaminylglycopeptide Beta-1, 4-Galactosyltransferase, Golgi" (Skin_G14T3g)
   Uridine diphosphategalactose + "Keratan Sulfate Ii Biosynthesis, Precursor 3" → Hydrogen Ion + Uridine 5'-diphosphate + "Keratan Sulfate Ii Biosynthesis, Precursor 4"  (Golgi apparatus)
   Genes: B4GALT3 or B4GALT1 or B4GALT2 or B4GALT2 or B4GALT5
   MetaNetX MNXR99815

115. "N-Acetyllactosaminide Beta-1, 3-N-Acetylglucosaminyltransferase, Golgi Apparatus" (Skin_AG13T2g)
   Uridine diphosphate-N-acetylglucosamine + "Keratan Sulfate Ii Biosynthesis, Precursor 4" → Hydrogen Ion + Uridine 5'-diphosphate + "Keratan Sulfate Ii Biosynthesis, Precursor 5"  (Golgi apparatus)
   Genes: B3GNT4 or B3GNT8 or B4GAT1 or QTGAL or B3GNT8 or B3GNT7 or B3GNT3 or B3GNT2 or B3GNT2
   MetaNetX MNXR95516

116. "Galactose/N-Acetylglucosamine 6-O-Sulfotransferase, Golgi Apparatus" (Skin_S6T1g)
   "Keratan Sulfate Ii Biosynthesis, Precursor 5" + Phosphoadenosine phosphosulfate → Hydrogen Ion + "Keratan Sulfate Ii Biosynthesis, Precursor 6" + "Adenosine 3',5'-diphosphate"  (Golgi apparatus)
   Genes: CHST5 or CHST2 or CHST5 or CHST4 or CHST6
   MetaNetX MNXR104194

117. "Beta-N-Acetylglucosaminylglycopeptide Beta-1, 4-Galactosyltransferase, Golgi" (Skin_G14T4g)
   Uridine diphosphategalactose + "Keratan Sulfate Ii Biosynthesis, Precursor 6" → Hydrogen Ion + Uridine 5'-diphosphate + "Keratan Sulfate Ii Biosynthesis, Precursor 7"  (Golgi apparatus)
   Genes: B4GALT3 or B4GALT1 or B4GALT2 or B4GALT2 or B4GALT5
   MetaNetX MNXR99816

118. "N-Acetyllactosaminide Beta-1, 3-N-Acetylglucosaminyltransferase, Golgi Apparatus" (Skin_AG13T3g)
   Uridine diphosphate-N-acetylglucosamine + "Keratan Sulfate Ii Biosynthesis, Precursor 7" → Hydrogen Ion + Uridine 5'-diphosphate + "Keratan Sulfate Ii Biosynthesis, Precursor 8"  (Golgi apparatus)
   Genes: B3GNT3 or B4GAT1 or B3GNT8 or B3GNT2 or B3GNT4 or B3GNT8 or B3GNT2 or B3GNT7 or QTGAL
   MetaNetX MNXR95517

119. "Galactose/N-Acetylglucosamine 6-O-Sulfotransferase, Golgi Apparatus" (Skin_S6T2g)
   "Keratan Sulfate Ii Biosynthesis, Precursor 8" + Phosphoadenosine phosphosulfate → Hydrogen Ion + "Keratan Sulfate Ii Biosynthesis, Precursor 9" + "Adenosine 3',5'-diphosphate"  (Golgi apparatus)
   Genes: CHST5 or CHST2 or CHST5 or CHST4 or CHST6
   MetaNetX MNXR104201

120. "Beta-N-Acetylglucosaminylglycopeptide Beta-1, 4-Galactosyltransferase, Golgi" (Skin_G14T5g)
   Uridine diphosphategalactose + "Keratan Sulfate Ii Biosynthesis, Precursor 9" → Hydrogen Ion + Uridine 5'-diphosphate + "Keratan Sulfate Ii Biosynthesis, Precursor 10"  (Golgi apparatus)
   Genes: B4GALT5 or B4GALT1 or B4GALT2 or B4GALT2 or B4GALT3
   MetaNetX MNXR99817

121. "Galactose/N-Acetylglucosamine 6-O-Sulfotransferase, Golgi Apparatus" (Skin_S6T3g)
   "Keratan Sulfate Ii Biosynthesis, Precursor 10" + Phosphoadenosine phosphosulfate → Hydrogen Ion + "Adenosine 3',5'-diphosphate" + Keratan Sulfate Ii (Core 2-Linked)  (Golgi apparatus)
   Genes: CHST1 or CHST3
   MetaNetX MNXR104202

122. "Beta-Galactoside Alpha-2, 3-Sialyltransferase (Core 2)" (Adipocytes_S23T2g)
   Core 2 + Cytidine monophosphate N-acetylneuraminic acid → Hydrogen Ion + Cytidine monophosphate + "Keratan Sulfate Ii Biosynthesis, Precursor 1"  (Golgi apparatus)
   Genes: ST3GAL4 or ST3GAL1 or ST3GAL2 or ST3GAL1
   MetaNetX MNXR104123

123. "Beta-N-Acetylglucosaminylglycopeptide Beta-1, 4-Galactosyltransferase, Golgi" (Adipocytes_G14T2g)
   Uridine diphosphategalactose + "Keratan Sulfate Ii Biosynthesis, Precursor 1" → Hydrogen Ion + Uridine 5'-diphosphate + "Keratan Sulfate Ii Biosynthesis, Precursor 2"  (Golgi apparatus)
   Genes: B4GALT3 or B4GALT1 or B4GALT2 or B4GALT2 or B4GALT5
   MetaNetX MNXR99814

124. "N-Acetyllactosaminide Beta-1, 3-N-Acetylglucosaminyltransferase, Golgi Apparatus" (Adipocytes_AG13T1g)
   Uridine diphosphate-N-acetylglucosamine + "Keratan Sulfate Ii Biosynthesis, Precursor 2" → Hydrogen Ion + Uridine 5'-diphosphate + "Keratan Sulfate Ii Biosynthesis, Precursor 3"  (Golgi apparatus)
   Genes: B4GAT1 or B3GNT2 or B3GNT7 or B3GNT8 or B3GNT8 or QTGAL or B3GNT3 or B3GNT2 or B3GNT4
   MetaNetX MNXR95515

125. "Beta-N-Acetylglucosaminylglycopeptide Beta-1, 4-Galactosyltransferase, Golgi" (Adipocytes_G14T3g)
   Uridine diphosphategalactose + "Keratan Sulfate Ii Biosynthesis, Precursor 3" → Hydrogen Ion + Uridine 5'-diphosphate + "Keratan Sulfate Ii Biosynthesis, Precursor 4"  (Golgi apparatus)
   Genes: B4GALT3 or B4GALT1 or B4GALT2 or B4GALT2 or B4GALT5
   MetaNetX MNXR99815

126. "N-Acetyllactosaminide Beta-1, 3-N-Acetylglucosaminyltransferase, Golgi Apparatus" (Adipocytes_AG13T2g)
   Uridine diphosphate-N-acetylglucosamine + "Keratan Sulfate Ii Biosynthesis, Precursor 4" → Hydrogen Ion + Uridine 5'-diphosphate + "Keratan Sulfate Ii Biosynthesis, Precursor 5"  (Golgi apparatus)
   Genes: B3GNT4 or B3GNT8 or B4GAT1 or QTGAL or B3GNT8 or B3GNT7 or B3GNT3 or B3GNT2 or B3GNT2
   MetaNetX MNXR95516

127. "Galactose/N-Acetylglucosamine 6-O-Sulfotransferase, Golgi Apparatus" (Adipocytes_S6T1g)
   "Keratan Sulfate Ii Biosynthesis, Precursor 5" + Phosphoadenosine phosphosulfate → Hydrogen Ion + "Keratan Sulfate Ii Biosynthesis, Precursor 6" + "Adenosine 3',5'-diphosphate"  (Golgi apparatus)
   Genes: CHST5 or CHST2 or CHST5 or CHST4 or CHST6
   MetaNetX MNXR104194

128. "Beta-N-Acetylglucosaminylglycopeptide Beta-1, 4-Galactosyltransferase, Golgi" (Adipocytes_G14T4g)
   Uridine diphosphategalactose + "Keratan Sulfate Ii Biosynthesis, Precursor 6" → Hydrogen Ion + Uridine 5'-diphosphate + "Keratan Sulfate Ii Biosynthesis, Precursor 7"  (Golgi apparatus)
   Genes: B4GALT3 or B4GALT1 or B4GALT2 or B4GALT2 or B4GALT5
   MetaNetX MNXR99816

129. "N-Acetyllactosaminide Beta-1, 3-N-Acetylglucosaminyltransferase, Golgi Apparatus" (Adipocytes_AG13T3g)
   Uridine diphosphate-N-acetylglucosamine + "Keratan Sulfate Ii Biosynthesis, Precursor 7" → Hydrogen Ion + Uridine 5'-diphosphate + "Keratan Sulfate Ii Biosynthesis, Precursor 8"  (Golgi apparatus)
   Genes: B3GNT3 or B4GAT1 or B3GNT8 or B3GNT2 or B3GNT4 or B3GNT8 or B3GNT2 or B3GNT7 or QTGAL
   MetaNetX MNXR95517

130. "Galactose/N-Acetylglucosamine 6-O-Sulfotransferase, Golgi Apparatus" (Adipocytes_S6T2g)
   "Keratan Sulfate Ii Biosynthesis, Precursor 8" + Phosphoadenosine phosphosulfate → Hydrogen Ion + "Keratan Sulfate Ii Biosynthesis, Precursor 9" + "Adenosine 3',5'-diphosphate"  (Golgi apparatus)
   Genes: CHST5 or CHST2 or CHST5 or CHST4 or CHST6
   MetaNetX MNXR104201

131. "Beta-N-Acetylglucosaminylglycopeptide Beta-1, 4-Galactosyltransferase, Golgi" (Adipocytes_G14T5g)
   Uridine diphosphategalactose + "Keratan Sulfate Ii Biosynthesis, Precursor 9" → Hydrogen Ion + Uridine 5'-diphosphate + "Keratan Sulfate Ii Biosynthesis, Precursor 10"  (Golgi apparatus)
   Genes: B4GALT5 or B4GALT1 or B4GALT2 or B4GALT2 or B4GALT3
   MetaNetX MNXR99817

132. "Galactose/N-Acetylglucosamine 6-O-Sulfotransferase, Golgi Apparatus" (Adipocytes_S6T3g)
   "Keratan Sulfate Ii Biosynthesis, Precursor 10" + Phosphoadenosine phosphosulfate → Hydrogen Ion + "Adenosine 3',5'-diphosphate" + Keratan Sulfate Ii (Core 2-Linked)  (Golgi apparatus)
   Genes: CHST1 or CHST3
   MetaNetX MNXR104202

133. "Beta-Galactoside Alpha-2, 3-Sialyltransferase (Core 2)" (Retina_S23T2g)
   Core 2 + Cytidine monophosphate N-acetylneuraminic acid → Hydrogen Ion + Cytidine monophosphate + "Keratan Sulfate Ii Biosynthesis, Precursor 1"  (Golgi apparatus)
   Genes: ST3GAL4 or ST3GAL1 or ST3GAL2 or ST3GAL1
   MetaNetX MNXR104123

134. "Beta-N-Acetylglucosaminylglycopeptide Beta-1, 4-Galactosyltransferase, Golgi" (Retina_G14T2g)
   Uridine diphosphategalactose + "Keratan Sulfate Ii Biosynthesis, Precursor 1" → Hydrogen Ion + Uridine 5'-diphosphate + "Keratan Sulfate Ii Biosynthesis, Precursor 2"  (Golgi apparatus)
   Genes: B4GALT3 or B4GALT1 or B4GALT2 or B4GALT2 or B4GALT5
   MetaNetX MNXR99814

135. "N-Acetyllactosaminide Beta-1, 3-N-Acetylglucosaminyltransferase, Golgi Apparatus" (Retina_AG13T1g)
   Uridine diphosphate-N-acetylglucosamine + "Keratan Sulfate Ii Biosynthesis, Precursor 2" → Hydrogen Ion + Uridine 5'-diphosphate + "Keratan Sulfate Ii Biosynthesis, Precursor 3"  (Golgi apparatus)
   Genes: B4GAT1 or B3GNT2 or B3GNT7 or B3GNT8 or B3GNT8 or QTGAL or B3GNT3 or B3GNT2 or B3GNT4
   MetaNetX MNXR95515

136. "Beta-N-Acetylglucosaminylglycopeptide Beta-1, 4-Galactosyltransferase, Golgi" (Retina_G14T3g)
   Uridine diphosphategalactose + "Keratan Sulfate Ii Biosynthesis, Precursor 3" → Hydrogen Ion + Uridine 5'-diphosphate + "Keratan Sulfate Ii Biosynthesis, Precursor 4"  (Golgi apparatus)
   Genes: B4GALT3 or B4GALT1 or B4GALT2 or B4GALT2 or B4GALT5
   MetaNetX MNXR99815

137. "N-Acetyllactosaminide Beta-1, 3-N-Acetylglucosaminyltransferase, Golgi Apparatus" (Retina_AG13T2g)
   Uridine diphosphate-N-acetylglucosamine + "Keratan Sulfate Ii Biosynthesis, Precursor 4" → Hydrogen Ion + Uridine 5'-diphosphate + "Keratan Sulfate Ii Biosynthesis, Precursor 5"  (Golgi apparatus)
   Genes: B3GNT4 or B3GNT8 or B4GAT1 or QTGAL or B3GNT8 or B3GNT7 or B3GNT3 or B3GNT2 or B3GNT2
   MetaNetX MNXR95516

138. "Galactose/N-Acetylglucosamine 6-O-Sulfotransferase, Golgi Apparatus" (Retina_S6T1g)
   "Keratan Sulfate Ii Biosynthesis, Precursor 5" + Phosphoadenosine phosphosulfate → Hydrogen Ion + "Keratan Sulfate Ii Biosynthesis, Precursor 6" + "Adenosine 3',5'-diphosphate"  (Golgi apparatus)
   Genes: CHST5 or CHST2 or CHST5 or CHST4 or CHST6
   MetaNetX MNXR104194

139. "Beta-N-Acetylglucosaminylglycopeptide Beta-1, 4-Galactosyltransferase, Golgi" (Retina_G14T4g)
   Uridine diphosphategalactose + "Keratan Sulfate Ii Biosynthesis, Precursor 6" → Hydrogen Ion + Uridine 5'-diphosphate + "Keratan Sulfate Ii Biosynthesis, Precursor 7"  (Golgi apparatus)
   Genes: B4GALT3 or B4GALT1 or B4GALT2 or B4GALT2 or B4GALT5
   MetaNetX MNXR99816

140. "N-Acetyllactosaminide Beta-1, 3-N-Acetylglucosaminyltransferase, Golgi Apparatus" (Retina_AG13T3g)
   Uridine diphosphate-N-acetylglucosamine + "Keratan Sulfate Ii Biosynthesis, Precursor 7" → Hydrogen Ion + Uridine 5'-diphosphate + "Keratan Sulfate Ii Biosynthesis, Precursor 8"  (Golgi apparatus)
   Genes: B3GNT3 or B4GAT1 or B3GNT8 or B3GNT2 or B3GNT4 or B3GNT8 or B3GNT2 or B3GNT7 or QTGAL
   MetaNetX MNXR95517

141. "Galactose/N-Acetylglucosamine 6-O-Sulfotransferase, Golgi Apparatus" (Retina_S6T2g)
   "Keratan Sulfate Ii Biosynthesis, Precursor 8" + Phosphoadenosine phosphosulfate → Hydrogen Ion + "Keratan Sulfate Ii Biosynthesis, Precursor 9" + "Adenosine 3',5'-diphosphate"  (Golgi apparatus)
   Genes: CHST5 or CHST2 or CHST5 or CHST4 or CHST6
   MetaNetX MNXR104201

142. "Beta-N-Acetylglucosaminylglycopeptide Beta-1, 4-Galactosyltransferase, Golgi" (Retina_G14T5g)
   Uridine diphosphategalactose + "Keratan Sulfate Ii Biosynthesis, Precursor 9" → Hydrogen Ion + Uridine 5'-diphosphate + "Keratan Sulfate Ii Biosynthesis, Precursor 10"  (Golgi apparatus)
   Genes: B4GALT5 or B4GALT1 or B4GALT2 or B4GALT2 or B4GALT3
   MetaNetX MNXR99817

143. "Galactose/N-Acetylglucosamine 6-O-Sulfotransferase, Golgi Apparatus" (Retina_S6T3g)
   "Keratan Sulfate Ii Biosynthesis, Precursor 10" + Phosphoadenosine phosphosulfate → Hydrogen Ion + "Adenosine 3',5'-diphosphate" + Keratan Sulfate Ii (Core 2-Linked)  (Golgi apparatus)
   Genes: CHST1 or CHST3
   MetaNetX MNXR104202

144. "Beta-Galactoside Alpha-2, 3-Sialyltransferase (Core 2)" (Heart_S23T2g)
   Core 2 + Cytidine monophosphate N-acetylneuraminic acid → Hydrogen Ion + Cytidine monophosphate + "Keratan Sulfate Ii Biosynthesis, Precursor 1"  (Golgi apparatus)
   Genes: ST3GAL4 or ST3GAL1 or ST3GAL2 or ST3GAL1
   MetaNetX MNXR104123

145. "Beta-N-Acetylglucosaminylglycopeptide Beta-1, 4-Galactosyltransferase, Golgi" (Heart_G14T2g)
   Uridine diphosphategalactose + "Keratan Sulfate Ii Biosynthesis, Precursor 1" → Hydrogen Ion + Uridine 5'-diphosphate + "Keratan Sulfate Ii Biosynthesis, Precursor 2"  (Golgi apparatus)
   Genes: B4GALT3 or B4GALT1 or B4GALT2 or B4GALT2 or B4GALT5
   MetaNetX MNXR99814

146. "N-Acetyllactosaminide Beta-1, 3-N-Acetylglucosaminyltransferase, Golgi Apparatus" (Heart_AG13T1g)
   Uridine diphosphate-N-acetylglucosamine + "Keratan Sulfate Ii Biosynthesis, Precursor 2" → Hydrogen Ion + Uridine 5'-diphosphate + "Keratan Sulfate Ii Biosynthesis, Precursor 3"  (Golgi apparatus)
   Genes: B4GAT1 or B3GNT2 or B3GNT7 or B3GNT8 or B3GNT8 or QTGAL or B3GNT3 or B3GNT2 or B3GNT4
   MetaNetX MNXR95515

147. "Beta-N-Acetylglucosaminylglycopeptide Beta-1, 4-Galactosyltransferase, Golgi" (Heart_G14T3g)
   Uridine diphosphategalactose + "Keratan Sulfate Ii Biosynthesis, Precursor 3" → Hydrogen Ion + Uridine 5'-diphosphate + "Keratan Sulfate Ii Biosynthesis, Precursor 4"  (Golgi apparatus)
   Genes: B4GALT3 or B4GALT1 or B4GALT2 or B4GALT2 or B4GALT5
   MetaNetX MNXR99815

148. "N-Acetyllactosaminide Beta-1, 3-N-Acetylglucosaminyltransferase, Golgi Apparatus" (Heart_AG13T2g)
   Uridine diphosphate-N-acetylglucosamine + "Keratan Sulfate Ii Biosynthesis, Precursor 4" → Hydrogen Ion + Uridine 5'-diphosphate + "Keratan Sulfate Ii Biosynthesis, Precursor 5"  (Golgi apparatus)
   Genes: B3GNT4 or B3GNT8 or B4GAT1 or QTGAL or B3GNT8 or B3GNT7 or B3GNT3 or B3GNT2 or B3GNT2
   MetaNetX MNXR95516

149. "Galactose/N-Acetylglucosamine 6-O-Sulfotransferase, Golgi Apparatus" (Heart_S6T1g)
   "Keratan Sulfate Ii Biosynthesis, Precursor 5" + Phosphoadenosine phosphosulfate → Hydrogen Ion + "Keratan Sulfate Ii Biosynthesis, Precursor 6" + "Adenosine 3',5'-diphosphate"  (Golgi apparatus)
   Genes: CHST5 or CHST2 or CHST5 or CHST4 or CHST6
   MetaNetX MNXR104194

150. "Beta-N-Acetylglucosaminylglycopeptide Beta-1, 4-Galactosyltransferase, Golgi" (Heart_G14T4g)
   Uridine diphosphategalactose + "Keratan Sulfate Ii Biosynthesis, Precursor 6" → Hydrogen Ion + Uridine 5'-diphosphate + "Keratan Sulfate Ii Biosynthesis, Precursor 7"  (Golgi apparatus)
   Genes: B4GALT3 or B4GALT1 or B4GALT2 or B4GALT2 or B4GALT5
   MetaNetX MNXR99816

151. "N-Acetyllactosaminide Beta-1, 3-N-Acetylglucosaminyltransferase, Golgi Apparatus" (Heart_AG13T3g)
   Uridine diphosphate-N-acetylglucosamine + "Keratan Sulfate Ii Biosynthesis, Precursor 7" → Hydrogen Ion + Uridine 5'-diphosphate + "Keratan Sulfate Ii Biosynthesis, Precursor 8"  (Golgi apparatus)
   Genes: B3GNT3 or B4GAT1 or B3GNT8 or B3GNT2 or B3GNT4 or B3GNT8 or B3GNT2 or B3GNT7 or QTGAL
   MetaNetX MNXR95517

152. "Galactose/N-Acetylglucosamine 6-O-Sulfotransferase, Golgi Apparatus" (Heart_S6T2g)
   "Keratan Sulfate Ii Biosynthesis, Precursor 8" + Phosphoadenosine phosphosulfate → Hydrogen Ion + "Keratan Sulfate Ii Biosynthesis, Precursor 9" + "Adenosine 3',5'-diphosphate"  (Golgi apparatus)
   Genes: CHST5 or CHST2 or CHST5 or CHST4 or CHST6
   MetaNetX MNXR104201

153. "Beta-N-Acetylglucosaminylglycopeptide Beta-1, 4-Galactosyltransferase, Golgi" (Heart_G14T5g)
   Uridine diphosphategalactose + "Keratan Sulfate Ii Biosynthesis, Precursor 9" → Hydrogen Ion + Uridine 5'-diphosphate + "Keratan Sulfate Ii Biosynthesis, Precursor 10"  (Golgi apparatus)
   Genes: B4GALT5 or B4GALT1 or B4GALT2 or B4GALT2 or B4GALT3
   MetaNetX MNXR99817

154. "Galactose/N-Acetylglucosamine 6-O-Sulfotransferase, Golgi Apparatus" (Heart_S6T3g)
   "Keratan Sulfate Ii Biosynthesis, Precursor 10" + Phosphoadenosine phosphosulfate → Hydrogen Ion + "Adenosine 3',5'-diphosphate" + Keratan Sulfate Ii (Core 2-Linked)  (Golgi apparatus)
   Genes: CHST1 or CHST3
   MetaNetX MNXR104202

155. "Beta-Galactoside Alpha-2, 3-Sialyltransferase (Core 2)" (Scord_S23T2g)
   Core 2 + Cytidine monophosphate N-acetylneuraminic acid → Hydrogen Ion + Cytidine monophosphate + "Keratan Sulfate Ii Biosynthesis, Precursor 1"  (Golgi apparatus)
   Genes: ST3GAL4 or ST3GAL1 or ST3GAL2 or ST3GAL1
   MetaNetX MNXR104123

156. "Beta-N-Acetylglucosaminylglycopeptide Beta-1, 4-Galactosyltransferase, Golgi" (Scord_G14T2g)
   Uridine diphosphategalactose + "Keratan Sulfate Ii Biosynthesis, Precursor 1" → Hydrogen Ion + Uridine 5'-diphosphate + "Keratan Sulfate Ii Biosynthesis, Precursor 2"  (Golgi apparatus)
   Genes: B4GALT3 or B4GALT1 or B4GALT2 or B4GALT2 or B4GALT5
   MetaNetX MNXR99814